Amino sugar and nucleotide sugar metabolism in Bacillus licheniformis (strain DSM 13 / ATCC 14580)
Subsystem of Path2Models BMID000000142307, a genome-scale metabolic model of Bacillus licheniformis (strain DSM 13 / ATCC 14580). It holds 36 reactions and 43 genes.
The model assigns no subsystems; reactions are grouped by the KEGG pathway of their KEGG reaction, so a group may be only a fragment of its pathway. Arrows are two-way because the pipeline did not curate directions.

reaction | equation | compartment | EC | gene rule | PMID
MNXR55998_i: UDP-glucose 4-epimerase | UDP-D-glucose(2-) ⇌ UDP-alpha-D-galactose | intracellular | 5.1.3.2 | BLi01280 or BLi03803 or BLi04041 or BLi04190 or BLi04283 | -
MNXR56013_i: UDP-glucose:alpha-D-galactose-1-phosphate uridylyltransferase | alpha-D-galactose 1-phosphate(2-) + UDP-D-glucose(2-) ⇌ alpha-D-glucose 1-phosphate(2-) + UDP-alpha-D-galactose | intracellular | 2.7.7.12 | BLi04284 | -
MNXR34277_i: alpha-D-Glucose 1-phosphate 1,6-phosphomutase | alpha-D-glucose 6-phosphate(2-) ⇌ alpha-D-glucose 1-phosphate(2-) | intracellular | 5.4.2.10, 5.4.2.2, 5.4.2.5, 5.4.2.6, 5.4.2.8 | BLi00997 | -
MNXR37123_i: UTP:alpha-D-glucose-1-phosphate uridylyltransferase | H(+) + diphosphate(3-) + UDP-D-glucose(2-) ⇌ H(+) + UTP (3-) + alpha-D-glucose 1-phosphate(2-) | intracellular | 2.7.7.9 | BLi01281 or BLi03813 | -
MNXR33815_i: ATP:alpha-D-glucose-1-phosphate adenylyltransferase | H(+) + ATP + alpha-D-glucose 1-phosphate(2-) ⇌ diphosphate(3-) + ADP-D-glucose | intracellular | 2.7.7.27 | BLi03228 or BLi03229 | -
MNXR5200_i: UTP:N-acetyl-alpha-D-glucosamine-1-phosphate uridylyltransferase | H(+) + diphosphate(3-) + UDP-N-acetyl-alpha-D-glucosamine(2-) ⇌ H(+) + UTP (3-) + N-acetyl-alpha-D-glucosamine 1-phosphate(2-) | intracellular | 2.7.7.23 | BLi00063 | -
MNXR2417_i: Acetyl-CoA:D-glucosamine-1-phosphate N-acetyltransferase | H(+) + CoA + N-acetyl-alpha-D-glucosamine 1-phosphate(2-) ⇌ acetyl-CoA(4-) + alpha-D-glucosamine 1-phosphate(1-) | intracellular | 2.3.1.157 | BLi00063 | -
MNXR375_i: acetyl-CoA:D-glucosamine-6-phosphate N-acetyltransferase | H(+) + CoA + N-acetyl-D-glucosamine 6-phosphate ⇌ acetyl-CoA(4-) + 2-ammonio-2-deoxy-D-glucopyranose 6-phosphate(1-) | intracellular | 2.3.1.4 | BLi04348 | -
MNXR37162_i: L-glutamine:D-fructose-6-phosphate isomerase (deaminating) | L-glutamine zwitterion + beta-D-fructofuranose 6-phosphate(2-) ⇌ 2-ammonio-2-deoxy-D-glucopyranose 6-phosphate(1-) + L-glutamate | intracellular | 2.6.1.16 | BLi00204 or BLi00726 or BLi01037 or BLi04349 | -
MNXR37125_i: D-glucosamine-6-phosphate aminohydrolase (ketol isomerizing) | H2O + 2-ammonio-2-deoxy-D-glucopyranose 6-phosphate(1-) ⇌ NH4(+) + beta-D-fructofuranose 6-phosphate(2-) | intracellular | 3.5.99.6 | BLi00726 or BLi04349 or BLi01037 or BLi00204 | -
MNXR35757_i: alpha-D-Glucose 6-phosphate ketol-isomerase | beta-D-fructofuranose 6-phosphate(2-) ⇌ alpha-D-glucose 6-phosphate(2-) | intracellular | 5.3.1.9 | BLi03314 | -
MNXR15133_i: Protein-N(pai)-phosphohistidine:sugar N(pai)-phosphotransferase | 2 H(+) + alpha-D-glucose 6-phosphate(2-) + Protein histidine ⇌ D-glucopyranose + Protein N(pi)-phospho-L-histidine | intracellular | 2.7.1.69 | BLi02359 | -
MNXR18215_i: Protein-N(pai)-phosphohistidine:sugar N(pai)-phosphotransferase | 2 H(+) + N-acetyl-beta-muramate 6-phosphate + Protein histidine ⇌ N-acetylmuramate + Protein N(pi)-phospho-L-histidine | intracellular | 2.7.1.69 | BLi02359 | -
MNXR15098_i: Protein-N(pai)-phosphohistidine:sugar N(pai)-phosphotransferase | 2 H(+) + 2-ammonio-2-deoxy-D-glucopyranose 6-phosphate(1-) + Protein histidine ⇌ 2-ammonio-2-deoxy-D-glucopyranose + Protein N(pi)-phospho-L-histidine | intracellular | 2.7.1.69 | BLi01598 | -
MNXR15961_i: Protein-N(pai)-phosphohistidine:sugar N(pai)-phosphotransferase | 2 H(+) + N-acetyl-D-glucosamine 6-phosphate + Protein histidine ⇌ N-acetyl-D-glucosamine + Protein N(pi)-phospho-L-histidine | intracellular | 2.7.1.69 | BLi00268 or BLi04352 | -
MNXR18453_i: R08860 | 2 H(+) + beta-L-fucose 1-phosphate(2-) + Protein histidine ⇌ L-fucose + Protein N(pi)-phospho-L-histidine | intracellular | 2.7.1.69 | BLi02828 or BLi02829 or BLi02830 or BLi02831 | -
MNXR5635_i: chitobiose N-acetylglucosaminohydrolase | N,N'-diacetylchitobiose + H2O ⇌ 2 N-acetyl-D-glucosamine | intracellular | 3.2.1.52 | BLi00187 | -
MNXR35573_i: D-Mannitol:NAD+ 2-oxidoreductase | H2O + chitin ⇌ N-acetyl-D-glucosamine + chitin | intracellular | 3.2.1.14 | BLi00338 or BLi00339 | -
MNXR35709_i: [1,4-(N-Acetyl-beta-D-glucosaminyl)]n glycanohydrolase | H2O + chitin ⇌ N-acetyl-D-glucosaminide + chitin | intracellular | 3.2.1.14 | BLi00338 or BLi00339 | -
MNXR14890_i: ATP:alpha-D-glucose 6-phosphotransferase | H(+) + alpha-D-glucose 6-phosphate(2-) + ADP ⇌ ATP + alpha-D-glucose | intracellular | 2.7.1.1, 2.7.1.2 | BLi02660 | -
MNXR14977_i: Polyphosphate:D-glucose 6-phosphotransferase | an oligophosphate + alpha-D-glucose ⇌ an oligophosphate + alpha-D-glucose 6-phosphate(2-) | intracellular | 2.7.1.63 | BLi02660 | -
MNXR35952_i: ATP:D-fructose 6-phosphotransferase | H(+) + ADP + beta-D-fructofuranose 6-phosphate(2-) ⇌ beta-D-fructofuranose + ATP | intracellular | 2.7.1.1, 2.7.1.4 | BLi03529 | -
MNXR35641_i: D-mannose-6-phosphate aldose-ketose-isomerase | beta-D-fructofuranose 6-phosphate(2-) ⇌ D-mannopyranose 6-phosphate(2-) | intracellular | 5.3.1.8 | BLi02107 or BLi03822 | -
MNXR542_i: N-Acetyl-D-glucosamine-6-phosphate amidohydrolase | H2O + N-acetyl-D-glucosamine 6-phosphate ⇌ acetate + 2-ammonio-2-deoxy-D-glucopyranose 6-phosphate(1-) | intracellular | 3.5.1.25 | BLi04348 | -
MNXR4183_i: D-Glucosamine 1-phosphate 1,6-phosphomutase | alpha-D-glucosamine 1-phosphate(1-) ⇌ 2-ammonio-2-deoxy-D-glucopyranose 6-phosphate(1-) | intracellular | 5.4.2.10, 5.4.2.2 | BLi00203 | -
MNXR55540_i: UTP:alpha-D-galactose-1-phosphate uridylyltransferase | H(+) + diphosphate(3-) + UDP-alpha-D-galactose ⇌ H(+) + UTP (3-) + alpha-D-galactose 1-phosphate(2-) | intracellular | 2.7.7.10 | BLi04284 | -
MNXR32659_i: ATP:D-galactose 1-phosphotransferase | H(+) + alpha-D-galactose 1-phosphate(2-) + ADP ⇌ ATP + D-galactopyranose | intracellular | 2.7.1.6 | BLi04282 | -
MNXR55977_i: UDP-N-acetyl-D-glucosamine 2-epimerase | H2O + UDP-N-acetyl-alpha-D-glucosamine(2-) ⇌ H(+) + UDP + N-acetyl-alpha-D-mannosamine | intracellular | 3.2.1.-, 3.2.1.183, 5.1.3.14 | BLi03812 | -
MNXR55976_i: UDP-N-acetyl-D-glucosamine 2-epimerase | UDP-N-acetyl-alpha-D-glucosamine(2-) ⇌ UDP-N-acetyl-alpha-D-mannosamine | intracellular | 5.1.3.14 | BLi03812 | -
MNXR55980_i: Phosphoenolpyruvate:UDP-N-acetyl-D-glucosamine 1-carboxyvinyl-transferase | UDP-N-acetyl-alpha-D-glucosamine(2-) + phosphoenolpyruvate ⇌ UDP-N-acetyl-3-O-(1-carboxylatovinyl)-alpha-D-glucosamine + phosphate | intracellular | 2.5.1.7 | BLi03922 or BLi03958 | -
MNXR56251_i: UDP-N-acetylmuramate:NADP+ oxidoreductase | H(+) + NADH(2-) + UDP-N-acetyl-3-O-(1-carboxylatovinyl)-alpha-D-glucosamine ⇌ UDP-N-acetyl-alpha-D-muramate + NAD(+) | intracellular | 1.1.1.158 | BLi01740 | -
MNXR24865_i: UDP-glucose:NAD+ 6-oxidoreductase | H2O + UDP-D-glucose(2-) + 2 NAD(+) ⇌ 3 H(+) + 2 NADH(2-) + UDP-alpha-D-glucuronate(3-) | intracellular | 1.1.1.22 | BLi03804 | -
MNXR55988_i: UDP-N-acetylmuramate:NADP+ oxidoreductase | H(+) + UDP-N-acetyl-3-O-(1-carboxylatovinyl)-alpha-D-glucosamine + NADPH ⇌ NADP(+) + UDP-N-acetyl-alpha-D-muramate | intracellular | 1.1.1.158 | BLi01740 | -
MNXR393_i: N-acetylmuramate 6-phosphate hydro-lyase (N-acetyl-D-glucosamine 6-phosphate forming) | (R)-lactate + N-acetyl-D-glucosamine 6-phosphate ⇌ N-acetyl-beta-muramate 6-phosphate + H2O | intracellular | 4.2.1.126 | BLi00191 | -
MNXR14817_i: D-xylose xylohydrolase | H2O + 1,4-beta-D-Xylan ⇌ D-xylose + 1,4-beta-D-Xylan | intracellular | 3.2.1.37 | BLi00864 | -
MNXR14886_i: alpha-L-arabinan arabinofuranohydrolase | H2O + Arabinan ⇌ L-arabinopyranose + Arabinan | intracellular | 3.2.1.55 | BLi03021 | -

Genes: BLi02359, BLi03314, BLi00997, BLi02660, BLi01281, BLi03813, BLi03804, BLi03529, BLi02107, BLi03822, BLi01280, BLi03803, BLi04041, BLi04190, BLi04283, BLi04284, BLi04282, BLi00204, BLi00726, BLi01037, BLi04349, BLi00864, BLi03228, BLi03229, BLi00063, BLi03812, BLi04348, BLi00203, BLi03922, BLi03958, BLi01740, BLi00191, BLi00187, BLi00338, BLi00339, BLi01598, BLi00268, BLi04352, BLi02828, BLi02829, BLi02830, BLi02831, BLi03021